A KEGG organism pathway
Organism: Bacteroides thetaiotaomicron 7330 (Prokaryotes > Bacteria > Bacteroidota > Bacteroides)
Derived from the reference map by orthology, which does not show that the pathway is active here.

Genes
Btheta7330_00887: Long-chain-fatty-acid--CoA ligase FadD15 [K01897; EC 6.2.1.3]
Btheta7330_02274: Long-chain-fatty-acid--CoA ligase FadD15 [K01897; EC 6.2.1.3]
lcfB_2 (Btheta7330_02858): Long-chain-fatty-acid--CoA ligase [K01897; EC 6.2.1.3]
Btheta7330_04736: Long-chain-fatty-acid--CoA ligase FadD15 [K01897; EC 6.2.1.3]
nudC (Btheta7330_01524): NADH pyrophosphatase [K03426; EC 3.6.1.22]
icd (Btheta7330_00972): Isocitrate dehydrogenase [NADP] [K00031; EC 1.1.1.42]
katA (Btheta7330_01076): Catalase [K03781; EC 1.11.1.6]
sodB (Btheta7330_02237): Mn/Fe Superoxide dismutase [K04564; EC 1.15.1.1]

This pathway is Peroxisome - Bacteroides thetaiotaomicron 7330.
KEGG pathway btho04146
Class: Cellular Processes > Transport and catabolism
